One subsystem of AGORA2 Ochrobactrum anthropi ATCC 49188, a genome-scale metabolic model of Ochrobactrum anthropi ATCC 49188, version 2.01: 12 reactions and 10 genes.
Reactions are grouped by the subsystem they have in other AGORA2 strains.

- apoprotein + CoA => acyl carrier protein + H+ + adenosine 3,5-bismonophosphate(4-) in the cytoplasm. acyl-carrier protein synthase (EC 2.7.8.7), encoded by g.1468.peg.1046 or g.1468.peg.4205.
- ATP + pantetheine <=> ADP + H+ + Pantetheine 4-phosphate in the cytoplasm. ATP:Pantothenate 4-Phosphotransferase (EC 2.7.1.33), encoded by 439375.7.877_7.peg.
- ATP + H+ + Pantetheine 4-phosphate => Dephospho-CoA + Diphosphate in the cytoplasm. Phosphopantetheine Adenylyltransferase (Ec 2.7.7.3), encoded by 439375.7.2290_15.peg.
- ATP + Dephospho-CoA => ADP + CoA + H+ in the cytoplasm. Dephospho Coenzyme A Kinase (EC 2.7.1.24), encoded by 439375.7.895_12.peg.
- 2-Dehydropantoate <=> 3-methyl-2-oxobutanoate + formaldehyde in the cytoplasm. 2 dehydropantoate formaldehyde lyase 3 methyl 2 oxobutanoate forming, encoded by g.1468.peg.81.
- 3-methyl-2-oxobutanoate + H2O + 5,10-Methylenetetrahydrofolate => 2-Dehydropantoate + 5,6,7,8-Tetrahydrofolate in the cytoplasm. 3-methyl-2-oxobutanoate hydroxymethyltransferase (EC 2.1.2.11), encoded by 439375.7.454.peg.
- 2-Dehydropantoate + H+ + NADPH <=> NADP+ + (R)-Pantoate in the cytoplasm. 2 dehydropantoate 2 reductase (EC 1.1.1.169), no gene assigned.
- beta-alanine + ATP + (R)-Pantoate => AMP + H+ + (R)-Pantothenate + Diphosphate in the cytoplasm. pantothenate synthase (EC 6.3.2.1), encoded by 439375.7.453.peg.
- ATP + (R)-Pantothenate => D-4-Phosphopantothenate + ADP + H+ in the cytoplasm. Pantothenate Kinase (EC 2.7.1.33), encoded by 439375.7.877_7.peg.
- D-4-Phosphopantothenate + ATP + L-cysteine => N-((R)-4-Phosphopantothenoyl)-L-cysteine + AMP + H+ + Diphosphate in the cytoplasm. Phosphopantothenate-Cysteine Ligase (EC 6.3.2.-, 6.3.2.5), encoded by 439375.7.peg.1379.
- N-((R)-4-Phosphopantothenoyl)-L-cysteine + H+ => CO2 + Pantetheine 4-phosphate in the cytoplasm. Phosphopantothenoylcysteine Decarboxylase (EC 4.1.1.36), encoded by 439375.7.1379.peg.
- D-4-Phosphopantothenate + CTP + L-cysteine => N-((R)-4-Phosphopantothenoyl)-L-cysteine + CMP + H+ + Diphosphate in the cytoplasm. (R)-4-Phosphopantothenate:L-Cysteine Ligase Ec:6.3.2.5, encoded by 439375.7.1379.peg.

Genes: g.1468.peg.81, g.1468.peg.1046, g.1468.peg.4205, 439375.7.895_12.peg, 439375.7.454.peg, 439375.7.453.peg, 439375.7.877_7.peg, 439375.7.1379.peg, 439375.7.peg.1379, 439375.7.2290_15.peg

Subsystem: CoA synthesis